One subsystem of bin11.fa_assembly.RAST.mdl (vicru93/Community-scale-metabolic-modelling-in-AD), a genome-scale metabolic model of an organism or community that the file does not name: 4 reactions and 8 genes.
The model file names no subsystems; reactions are grouped by the subsystem or pathway that their identifiers have in BiGG, VMH, KEGG or MetaCyc, so a group may be only a fragment of its pathway.

reaction | equation | compartment | EC | gene rule | PMID
dTTP:alpha-D-glucose-1-phosphate thymidylyltransferase | Glucose-1-phosphate + TTP => PPi + dTDPglucose | cytosol | 2.7.7.24 | bin11.fa_assembly.RAST.CDS.793_mRNA and bin11.fa_assembly.RAST.CDS.793 | -
dTDPglucose 4,6-hydro-lyase | dTDPglucose => H2O + dTDP-4-oxo-6-deoxy-D-glucose | cytosol | 4.2.1.46 | bin11.fa_assembly.RAST.CDS.512 and bin11.fa_assembly.RAST.CDS.512_mRNA | -
dTDP-4-dehydro-6-deoxy-D-glucose 3,5-epimerase | dTDP-4-oxo-6-deoxy-D-glucose <=> dTDP-4-oxo-L-rhamnose | cytosol | 5.1.3.13 | bin11.fa_assembly.RAST.CDS.794_mRNA and bin11.fa_assembly.RAST.CDS.794 | -
dTDP-6-deoxy-L-mannose:NADP+ 4-oxidoreductase | NADP + dTDP-rhamnose <=> NADPH + H+ + dTDP-4-oxo-L-rhamnose | cytosol | 1.1.1.133 | bin11.fa_assembly.RAST.CDS.795_mRNA and bin11.fa_assembly.RAST.CDS.795 | -

Subsystem: Streptomycin biosynthesis